One subsystem of Muricauda_eckloniae (AuReMe/HoloInteract), a genome-scale metabolic model of an organism or community that the file does not name: 8 reactions and 14 genes.
The model file names no subsystems; reactions are grouped by the subsystem or pathway that their identifiers have in BiGG, VMH, KEGG or MetaCyc, so a group may be only a fragment of its pathway.

1. D-AlanineD-Alanine ligase (ADP-forming)
   2 D-alanine + ATP → H+ + D-alanyl-D-alanine + phosphate + ADP  (cytosol)
   Genes: (BSI__Clin_U_DA1__k141_33122_56) or (BSI__Clin_U_DA1__k141_33122_57)

2. UDP-N-acetylmuramoyl-L-alanyl-D-glutamyl-meso-2,6-diaminopimelate ligase
   UDP-N-acetyl-α-D-muramoyl-L-alanyl-γ-D-glutamyl-meso-2,6-diaminopimelate + D-alanyl-D-alanine + ATP → H+ + UDP-N-acetyl-α-D-muramoyl-L-alanyl-γ-D-glutamyl-meso-2,6-diaminopimeloyl-D-alanyl-D-alanine + phosphate + ADP  (cytosol)
   Genes: (BSI__Clin_U_DA1__k141_194361_18) or (BSI__Clin_U_DA1__k141_119494_178) or (BSI__Clin_U_DA1__k141_194361_443)

3. L-Glutamate racemase
   L-glutamate → D-glutamate  (cytosol)
   Genes: (BSI__Clin_U_DA1__k141_114303_176) or (BSI__Clin_U_DA1__k141_137024_286)

4. UDP-N-acetylmuramoyl-L-alanine:D-glutamate ligase(ADP-forming)
   UDP-N-acetyl-α-D-muramoyl-L-alanine + D-glutamate + ATP → UDP-N-acetyl-α-D-muramoyl-L-alanyl-D-glutamate + phosphate + ADP + H+  (cytosol)
   Genes: BSI__Clin_U_DA1__k141_114303_78

5. UDP-N-acetylmuramoyl-L-alanyl-D-glutamate:meso-2,6-
   UDP-N-acetyl-α-D-muramoyl-L-alanyl-D-glutamate + meso-diaminopimelate + ATP → H+ + UDP-N-acetyl-α-D-muramoyl-L-alanyl-γ-D-glutamyl-meso-2,6-diaminopimelate + phosphate + ADP  (cytosol)
   Genes: BSI__Clin_U_DA1__k141_114303_80

6. Phosphoenolpyruvate:UDP-N-acetyl-D-glucosamine
   UDP-N-acetyl-α-D-glucosamine + phosphoenolpyruvate → UDP-N-acetyl-α-D-glucosamine-enolpyruvate + phosphate  (cytosol)
   Genes: BSI__Clin_U_DA1__k141_17063_111

7. UDP-N-acetylmuramate:NADP+ oxidoreductase
   H+ + NADPH + UDP-N-acetyl-α-D-glucosamine-enolpyruvate → NADP+ + UDP-N-acetyl-α-D-muramate  (cytosol)
   Genes: BSI__Clin_U_DA1__k141_33122_32

8. UDP-N-acetylmuramate:L-alanine ligase (ADP-forming)
   L-alanine + UDP-N-acetyl-α-D-muramate + ATP → H+ + UDP-N-acetyl-α-D-muramoyl-L-alanine + phosphate + ADP  (cytosol)
   Genes: (BSI__Clin_U_DA1__k141_114303_75) or (BSI__Clin_U_DA1__k141_194361_402) or (BSI__Clin_U_DA1__k141_194361_59)

Subsystem: UDP-N-acetylmuramoyl-pentapeptide biosynthesis I (meso-diaminopimelate containing)